SRR9205804.asm1 (Gibbons-Lab/2021_microbiome_course_data): Pentose and glucuronate interconversions
Organism: an organism or community that the file does not name
4 reactions and 2 genes.
The model file names no subsystems; reactions are grouped by the subsystem or pathway that their identifiers have in BiGG, VMH, KEGG or MetaCyc, so a group may be only a fragment of its pathway.

reaction | equation | compartment | EC | gene rule | PMID
Alpha-N-arabinofuranosidase | Alpha-L-Arabinan (3 subunits) + 2 H2O -> 3 L-Arabinose | extracellular space | - | k141_42_21 | -
D-arabinitol transport in via proton symporter | D-Arabitol [extracellular space] + H+ [extracellular space] -> D-Arabitol [cytosol] + H+ [cytosol] | several | - | k141_60_36 | -
D-arabitol dehydrogenase | D-Arabitol + Nicotinamide adenine dinucleotide <-> H+ + Nicotinamide adenine dinucleotide - reduced + D-Xylulose | cytosol | 1.1.1.11 | - | -
D-ribulokinase (D-ribulose) | ATP + D-Ribulose -> ADP + H+ + D-Ribulose 5-phosphate | cytosol | 2.7.1.16, 2.7.1.47 | - | -